AGORA2 Treponema vincentii ATCC 35580: Reactions with no subsystem
Organism: Treponema vincentii ATCC 35580
4 reactions.

1. ATP synthase (four protons for one ATP), periplasmatic
   ADP [cytosol] + 4 H+ [periplasm] + phosphate [cytosol] => ATP [cytosol] + H2O [cytosol] + 3 H+ [cytosol]

2. cytochrome oxidase bd (ubiquinol-8: 2 protons), periplasmatic
   2 H+ [cytosol] + 0.5 O2 [cytosol] + Ubiquinol-8 [cytosol] => H2O [cytosol] + 2 H+ [periplasm] + Ubiquinone-8 [cytosol]

3. frdo, EC 1.18.1.2
   Reduced ferredoxin + NADP+ => Oxidized ferredoxin + H+ + NADPH  (cytosol)

4. bio1
   0.0030965 10-Formyltetrahydrofolate + 0.0030965 2-Demethylmenaquinone 8 + 0.0030965 5-Methyltetrahydrofolate + 0.0030965 acyl carrier protein + 0.025011 Peptidoglycan polymer (n subunits) + 0.0030965 Adenosylcobalamin + 0.42793 L-alanine + 0.0030965 S-Adenosyl-L-methionine + 0.2467 L-arginine + 0.20083 L-asparagine + 0.20083 L-aspartate + 40.1102 ATP + 0.0030965 calcium(2+) + 0.0030965 Chloride + 0.010648 cardiolipin (tetraoctadecanoyl, n-C18:0) + 0.010648 cardiolipin (14-methyl-hexadecanoyl, anteiso-C17) + 0.010648 cardiolipin (15-methyl-hexadecanoyl, iso-C17) + 0.0030965 CoA + 0.0030965 Co2+ + 0.025011 core oligosaccharide lipid A + 0.084104 CTP + 0.0030965 Cu2+ + 0.076147 L-cysteine + 0.017399 dATP + 0.014644 dCTP + 0.014644 dGTP + DNA replication + 0.02504 dTDP-L-rhamnose + 0.017399 dTTP + 0.0030965 FAD + 0.0030965 Fe2+ + 0.0030965 Fe3+ + 0.21909 L-glutamine + 0.21909 L-glutamate + 0.50987 Glycine + 0.0030965 Reduced glutathione + 0.13541 GTP + 35.5403 H2O + 0.079264 L-histidine + 0.2418 L-isoleucine + 0.0030965 potassium + 0.02504 KDO(2)-lipid IV(A) with laurate + 0.37539 L-leucine + 0.28544 L-lysine + 0.1278 L-methionine + 0.0030965 magnesium + 0.0030965 Mn2+ + 0.0030965 Menaquinone 8 + 0.0030965 NAD+ + 0.0030965 NADP+ + 0.010648 phosphatidylethanolamine (dioctadecanoyl, n-C18:0) + 0.010648 Phosphatidylethanolamine (14-methyl-hexadecanoyl, anteiso-C17) + 0.010648 Phosphatidylethanolamine (15-methyl-hexadecanoyl, iso-C17) + 0.010648 Phosphatidylglycerol (dioctadecanoyl, n-C18:0) + 0.010648 Phosphatidylglycerol (14-methyl-hexadecanoyl, anteiso-C17) + 0.010648 Phosphatidylglycerol (15-methyl-hexadecanoyl, iso-C17) + 0.15452 L-phenylalanine + 0.0030965 Protoheme + 0.18435 L-proline + Protein biosynthesis + 0.0030965 Putrescine + 0.0030965 Pyridoxal 5-phosphate + 0.0030965 Ubiquinone-8 + 0.0030965 Riboflavin + RNA transcription + 0.17946 L-serine + 0.0030965 Siroheme + 0.0030965 sulfate + 0.0030965 Spermidine + 0.0030965 5,6,7,8-Tetrahydrofolate + 0.0030965 Thiamine diphosphate + 0.21107 L-threonine + 0.047202 L-tryptophan + 0.12068 L-tyrosine + 0.025011 Undecaprenyl diphosphate + 0.090832 UTP + 0.35223 L-valine + 0.0030965 Zinc => 0.025011 Peptidoglycan polymer (n-1 subunits) + 40 ADP + 0.0030965 apoprotein + Produced biomass + 0.0030965 Cobinamide + 0.0030965 5,6-Dimethylbenzimidazole + 40 H+ + 39.9969 phosphate + 0.4846 Diphosphate  (cytosol)